L-lysine biosynthesis I in an organism or community that the file does not name
Subsystem of GCA_000742135.1 (dienerlab/2026_strain_course), a genome-scale metabolic model of an organism or community that the file does not name. It holds 10 reactions and 20 genes.

1. ATP:L-aspartate 4-phosphotransferase (rxn00337_c0), EC 2.7.2.4
   ATP + L-Aspartate ⇌ ADP + 4-Phospho-L-aspartate  (cytosol)
   Genes: KN046818_1_330 or KN046818_1_459 or KN046818_1_4726

2. L-Aspartate-4-semialdehyde:NADP+ oxidoreductase (phosphorylating) (rxn01643_c0), EC 1.2.1.11
   Phosphate + NADP + L-Aspartate4-semialdehyde ⇌ H+ + NADPH + 4-Phospho-L-aspartate  (cytosol)
   Genes: KN046818_1_2194 or KN046818_1_3891 or KN046818_1_4294

3. L-Aspartate-4-semialdehyde hydro-lyase (adding pyruvate and cyclizing) (rxn01644_c0), EC 4.3.3.7
   Pyruvate + L-Aspartate4-semialdehyde → H2O + H+ + (2S,4S)-4-Hydroxy-2,3,4,5-tetrahydrodipicolinate  (cytosol)
   Genes: KN046818_1_3795

4. 2,3,4,5-Tetrahydrodipicolinate:NAD+ oxidoreductase (rxn02928_c0), EC 1.17.1.8
   H+ + NADH + (2S,4S)-4-Hydroxy-2,3,4,5-tetrahydrodipicolinate → H2O + NAD + tetrahydrodipicolinate  (cytosol)
   Genes: KN046818_1_496

5. Succinyl-CoA:2,3,4,5-tetrahydropyridine-2,6-dicarboxylate N-succinyltransferase (rxn03031_c0), EC 2.3.1.117
   H2O + Succinyl-CoA + tetrahydrodipicolinate → CoA + N-Succinyl-L-2-amino-6-oxopimelate  (cytosol)
   Genes: KN046818_1_636

6. N-Succinyl-L-2,6-diaminoheptanedioate:2-oxoglutarate amino-transferase (rxn03087_c0), EC 2.6.1.17
   2-Oxoglutarate + N-Succinyl-L-2,6-diaminopimelate ⇌ L-Glutamate + N-Succinyl-L-2-amino-6-oxopimelate  (cytosol)
   Genes: KN046818_1_1133 or KN046818_1_1412 or KN046818_1_1742 or KN046818_1_1943 or KN046818_1_3057 or KN046818_1_4240 or KN046818_1_4319 or KN046818_1_705

7. 2,3,4,5-Tetrahydrodipicolinate:NADP+ oxidoreductase (rxn02929_c0), EC 1.17.1.8
   H+ + NADPH + (2S,4S)-4-Hydroxy-2,3,4,5-tetrahydrodipicolinate → H2O + NADP + tetrahydrodipicolinate  (cytosol)
   Genes: KN046818_1_496

8. N-Succinyl-LL-2,6-diaminoheptanedioate amidohydrolase (rxn01973_c0), EC 3.5.1.18
   H2O + N-Succinyl-L-2,6-diaminopimelate → Succinate + LL-2,6-Diaminopimelate  (cytosol)
   Genes: KN046818_1_3802

9. LL-2,6-Diaminoheptanedioate 2-epimerase (rxn01974_c0), EC 5.1.1.7
   LL-2,6-Diaminopimelate ⇌ meso-2,6-Diaminopimelate  (cytosol)
   Genes: KN046818_1_4790

10. meso-2,6-diaminoheptanedioate carboxy-lyase (L-lysine-forming) (rxn00313_c0), EC 4.1.1.20
   H+ + meso-2,6-Diaminopimelate → CO2 + L-Lysine  (cytosol)
   Genes: KN046818_1_3341